One subsystem of AGORA2 Enterobacter aerogenes KCTC 2190, a genome-scale metabolic model of Enterobacter aerogenes KCTC 2190, version 2.01: 3 reactions and 2 genes.

1. 6-phospho-3-hexuloisomerase, EC 5.3.1.27
   D-arabino-6-Phospho-hex-3-ulose ⇌ D-Fructose 6-phosphate  (cytosol)
   Genes: g.55.peg.495

2. formaldehyde dehydrogenase, EC 1.1.1, 1.1.1.284
   hydroxymethylglutathione + NAD+ ⇌ S-formylglutathionate(1-) + H+ + NADH  (cytosol)
   Genes: g.55.peg.3715

3. S-(hydroxymethyl)glutathione:NADP+ oxidoreductase, EC 1.1.1.284
   S-(hydroxymethyl)glutathione(1-) + NADP+ ⇌ S-formylglutathionate(1-) + H+ + NADPH  (cytosol)
   Genes: g.55.peg.3715

Genes: g.55.peg.495, g.55.peg.3715

Subsystem: Methane metabolism